One subsystem of Oscillatoria-nigro-viridis (paromita98/RECONSTRUCTION-OF-GENOME-SCALE-METABOLIC-MODEL), a genome-scale metabolic model of an organism or community that the file does not name: 12 reactions.

reaction | equation | compartment | EC | gene rule | PMID
ATP:2'-deoxy-5-hydroxymethylcytidine-5'-diphosphate phosphotransferase | ATP + 2'-Deoxy-5-hydroxymethylcytidine-5'-diphosphate ⇌ ADP + 2'-Deoxy-5-hydroxymethylcytidine-5'-triphosphate | cytosol | 2.7.4.6 | - | -
ATP:UDP phosphotransferase | ATP + UDP ⇌ ADP + UTP | cytosol | 2.7.4.6 | - | -
ATP:GDP phosphotransferase | ATP + GDP ⇌ ADP + GTP | cytosol | 2.7.4.6 | - | -
ATP:nucleoside-diphosphate phosphotransferase | ATP + NDP ⇌ ADP + NTP | cytosol | 2.7.4.6 | - | -
ATP:CDP phosphotransferase | ATP + CDP ⇌ ADP + CTP | cytosol | 2.7.4.6 | - | -
ATP:IDP phosphotransferase | ATP + IDP ⇌ ADP + ITP | cytosol | 2.7.4.6 | - | -
ATP:dADP phosphotransferase | ATP + dADP ⇌ ADP + dATP | cytosol | 2.7.4.6 | - | -
ATP:dGDP phosphotransferase | ATP + dGDP ⇌ ADP + dGTP | cytosol | 2.7.4.6 | - | -
ATP:dTDP phosphotransferase | ATP + dTDP ⇌ ADP + TTP | cytosol | 2.7.4.6 | - | -
ATP:dCDP phosphotransferase | ATP + dCDP ⇌ ADP + dCTP | cytosol | 2.7.4.6 | - | -
ATP:dUDP phosphotransferase | ATP + dUDP ⇌ ADP + dUTP | cytosol | 2.7.4.6 | - | -
ATP:dIDP phosphotransferase | ATP + dIDP ⇌ ADP + dITP | cytosol | 2.7.4.6 | - | -

Subsystem: guanosine deoxyribonucleotides de novo biosynthesis I